One subsystem of The Consensus Genome-Scale Metabolic Model of Yeast (hongzhonglu/digital_cell_course), a genome-scale metabolic model of Saccharomyces cerevisiae S288C: 28 reactions and 28 genes.

1. arginyl-tRNA synthetase, EC 6.1.1.19
   ATP + L-arginine + tRNA(Arg) -> AMP + Arg-tRNA(Arg) + diphosphate  (cytoplasm)
   Genes: YDR341C
   KEGG R03646; MetaNetX MNXR95950

2. arginyl-tRNA synthetase, EC 6.1.1.19
   ATP + L-arginine + tRNA(Arg) -> AMP + Arg-tRNA(Arg) + diphosphate  (mitochondrion)
   Genes: MSR1 [YHR091C]
   KEGG R03646; MetaNetX MNXR95950

3. Asparaginyl-tRNA synthetase, EC 6.1.1.22
   ATP + L-asparagine + tRNA(Asn) -> AMP + Asn-tRNA(Asn) + diphosphate  (cytoplasm)
   Genes: DED81 [YHR019C]
   Evidence: PMID 9605503
   KEGG R03648; MetaNetX MNXR96064

4. Aspartyl-tRNA synthetase, EC 6.1.1.12
   ATP + L-aspartate + tRNA(Asp) -> AMP + Asp-tRNA(Asp) + diphosphate  (cytoplasm)
   Genes: DPS1 [YLL018C]
   Evidence: PMID 3902099
   KEGG R05577; MetaNetX MNXR96101

5. cysteinyl-tRNA synthetase, EC 6.1.1.16
   ATP + L-cysteine + tRNA(Cys) -> AMP + Cys-tRNA(Cys) + diphosphate  (cytoplasm)
   Genes: CRS1 [YNL247W]
   Evidence: PMID 9523015
   KEGG R03650; MetaNetX MNXR97018

6. glutaminyl-tRNA synthetase, EC 6.1.1.18
   ATP + L-glutamine + tRNA(Gln) -> AMP + diphosphate + Gln-tRNA(Gln)  (cytoplasm)
   Genes: GLN4 [YOR168W]
   Evidence: PMID 2991203
   KEGG R03652; MetaNetX MNXR100257

7. glutamyl-tRNA synthetase, EC 6.1.1.17
   ATP + L-glutamate + tRNA(Glu) -> AMP + diphosphate + Glu-tRNA(Glu)  (cytoplasm)
   Genes: GUS1 [YGL245W]
   KEGG R05578; MetaNetX MNXR100295

8. histidyl-tRNA synthetase, EC 6.1.1.21
   ATP + L-histidine + tRNA(His) -> AMP + diphosphate + His-tRNA(His)  (cytoplasm)
   Genes: HTS1 [YPR033C]
   Evidence: PMID 1459448
   KEGG R03655; MetaNetX MNXR100643

9. histidyl-tRNA synthetase, EC 6.1.1.21
   ATP + L-histidine + tRNA(His) -> AMP + diphosphate + His-tRNA(His)  (mitochondrion)
   Genes: HTS1 [YPR033C]
   Evidence: PMID 1459448
   KEGG R03655; MetaNetX MNXR100643

10. isoleucyl-tRNA synthetase, EC 6.1.1.5
   ATP + L-isoleucine + tRNA(Ile) -> AMP + diphosphate + Ile-tRNA(Ile)  (cytoplasm)
   Genes: ILS1 [YBL076C]
   Evidence: PMID 7619074
   KEGG R03656; MetaNetX MNXR100820

11. leucyl-tRNA synthetase, EC 6.1.1.4
   ATP + L-leucine + tRNA(Leu) -> AMP + diphosphate + Leu-tRNA(Leu)  (cytoplasm)
   Genes: CDC60 [YPL160W]
   Evidence: PMID 9742237
   KEGG R03657; MetaNetX MNXR101053

12. lysyl-tRNA synthetase, EC 6.1.1.6
   ATP + L-lysine + tRNA(Lys) -> AMP + diphosphate + Lys-tRNA(Lys)  (cytoplasm)
   Genes: KRS1 [YDR037W]
   Evidence: PMID 2903861
   KEGG R03658; MetaNetX MNXR101264

13. methionyl-tRNA synthetase, EC 6.1.1.10
   ATP + L-methionine + tRNA(Met) -> AMP + diphosphate + Met-tRNA(Met)  (cytoplasm)
   Genes: MES1 [YGR264C]
   Evidence: PMID 6304034
   KEGG R03659; MetaNetX MNXR101488

14. phenylalanyl-tRNA synthetase, EC 6.1.1.20
   ATP + L-phenylalanine + tRNA(Phe) -> AMP + diphosphate + Phe-tRNA(Phe)  (cytoplasm)
   Genes: FRS2 [YFL022C] and FRS1 [YLR060W]
   Evidence: PMID 3049607
   KEGG R03660; MetaNetX MNXR102634

15. phenylalanyl-tRNA synthetase, EC 6.1.1.20
   ATP + L-phenylalanine + tRNA(Phe) -> AMP + diphosphate + Phe-tRNA(Phe)  (mitochondrion)
   Genes: MSF1 [YPR047W]
   Evidence: PMID 3029120
   KEGG R03660; MetaNetX MNXR102634

16. prolyl-tRNA synthetase, EC 6.1.1.15
   ATP + L-proline + tRNA(Pro) -> AMP + diphosphate + Pro-tRNA(Pro)  (cytoplasm)
   Genes: YHR020W
   KEGG R03661; MetaNetX MNXR103208
   Note: model.S(601,719) curated (PR #222)

17. seryl-tRNA synthetase, EC 6.1.1.11
   ATP + L-serine + tRNA(Ser) -> AMP + diphosphate + Ser-tRNA(Ser)  (cytoplasm)
   Genes: SES1 [YDR023W] or DIA4 [YHR011W]
   Evidence: PMID 3031581
   KEGG R03662; MetaNetX MNXR104350

18. threonyl-tRNA synthetase, EC 6.1.1.3
   ATP + L-threonine + tRNA(Thr) -> AMP + diphosphate + Thr-tRNA(Thr)  (cytoplasm)
   Genes: THS1 [YIL078W]
   Evidence: PMID 2995918
   KEGG R03663; MetaNetX MNXR104848

19. tryptophanyl-tRNA synthetase, EC 6.1.1.2
   ATP + L-tryptophan + tRNA(Trp) -> AMP + diphosphate + Trp-tRNA(Trp)  (cytoplasm)
   Genes: WRS1 [YOL097C]
   Evidence: PMID 9046085
   KEGG R03664; MetaNetX MNXR104948

20. valyl-tRNA synthetase, EC 6.1.1.9
   ATP + L-valine + tRNA(Val) -> AMP + diphosphate + Val-tRNA(Val)  (cytoplasm)
   Genes: VAS1 [YGR094W]
   Evidence: PMID 3294828
   KEGG R03665; MetaNetX MNXR105186

21. valyl-tRNA synthetase, EC 6.1.1.9
   ATP + L-valine + tRNA(Val) -> AMP + diphosphate + Val-tRNA(Val)  (mitochondrion)
   Genes: VAS1 [YGR094W]
   Evidence: PMID 3294828
   KEGG R03665; MetaNetX MNXR105186

22. Glutamyl-tRNA(Gln) amidotransferase subunit B, mitochondrial (Glu-AdT subunit B) (EC 6.3.5.-) (Cytochrome c oxidase assembly factor PET112)
   ATP + H2O + L-glutamyl-tRNA(Gln) + L-glutamine -> ADP + H+ + L-glutamate + phosphate + Gln-tRNA(Gln)  (mitochondrion)
   Genes: PET112 [YBL080C]
   Note: added after new annotation (PR #142) | model.S(606,3523) curated (PR #222)

23. glutamyl-tRNA synthetase, EC 6.1.1.17
   ATP + L-glutamate + tRNA(Glu) -> AMP + diphosphate + Glu-tRNA(Glu)  (mitochondrion)
   Genes: MSE1 [YOL033W]
   Evidence: PMID 7607232
   KEGG R05578; MetaNetX MNXR100295

24. D-aminoacyl-tRNA deacylase (DTD) (EC 3.1.1.96) (D-tyrosyl-tRNA(Tyr) deacylase) (Gly-tRNA(Ala) deacylase) (EC 3.1.1.-)
   H2O + Glycyl-tRNA(Ala) <-> H+ + L-glycine + tRNA(Ala)  (cytoplasm)
   Genes: DTD1 [YDL219W]
   Note: added after new annotation (PR #142) | model.S(601,3584) curated (PR #222)

25. glycyl-tRNA synthetase, EC 6.1.1.14
   ATP + L-glycine + tRNA(Gly) -> AMP + diphosphate + Gly-tRNA(Gly)  (cytoplasm)
   Genes: GRS1 [YBR121C] or GRS2 [YPR081C]
   Evidence: PMID 10874035
   KEGG R03654; MetaNetX MNXR100365

26. alanyl-tRNA synthetase, EC 6.1.1.7
   ATP + L-alanine + tRNA(Ala) -> Ala-tRNA(Ala) + AMP + diphosphate  (cytoplasm)
   Genes: ALA1 [YOR335C]
   Evidence: PMID 7761427
   KEGG R03038; MetaNetX MNXR107903

27. D-aminoacyl-tRNA deacylase (DTD) (EC 3.1.1.96) (D-tyrosyl-tRNA(Tyr) deacylase) (Gly-tRNA(Ala) deacylase) (EC 3.1.1.-)
   H2O + D-tyrosyl-tRNA(Tyr) <-> H+ + tRNA(Tyr) + D-tyrosine  (cytoplasm)
   Genes: DTD1 [YDL219W]
   Note: added after new annotation (PR #142)

28. tyrosyl-tRNA synthetase, EC 6.1.1.1
   ATP + L-tyrosine + tRNA(Tyr) -> AMP + diphosphate + Tyr-tRNA(Tyr)  (cytoplasm)
   Genes: TYS1 [YGR185C]
   Evidence: PMID 8509419
   KEGG R02918; MetaNetX MNXR105001

Subsystem: tRNA metabolism